Cardiolipin Biosynthesis CL(20:3(11Z,14Z,17Z)/20:2(11Z,14Z)/16:0/20:5(5Z,8Z,11Z,14Z,17Z)) (SMP0246823)

Organism: Homo sapiens
Category: Metabolite Pathway / Metabolic

Reactions among these elements:
1. Dihydroxyacetone phosphate + NADH => Glycerol 3-phosphate + NAD; catalyst: Glycerol-3-phosphate dehydrogenase [NAD(+)], cytoplasmic (GPD1)

Proteins:
Glycerol-3-phosphate dehydrogenase [NAD(+)], cytoplasmic (GPD1, P21695); 1-Acyl-sn-glycerol-3-phosphate acyltransferase epsilon (AGPAT5, Q9NUQ2); Phosphatidate cytidylyltransferase 2 (CDS2, O95674); CDP-diacylglycerol--glycerol-3-phosphate 3-phosphatidyltransferase, mitochondrial (PGS1, Q32NB8); Phosphatidylglycerophosphatase and protein-tyrosine phosphatase 1 (PTPMT1, Q8WUK0); Cardiolipin synthase (CRLS1, Q9UJA2); Glycerol-3-phosphate acyltransferase

Genes in the diagram:
GPAM

Metabolites:
CDP-DG(16:0/20:5(5Z,8Z,11Z,14Z,17Z)); Coenzyme A; Cytidine monophosphate; Cytidine triphosphate; Dihydroxyacetone phosphate; Eicosadienoyl-CoA; Eicosatrienoyl-CoA; Glycerol 3-phosphate; Hydrogen Ion; NAD; NADH; PG(16:0/16:0); Phosphate; Pyrophosphate; Water

Summary:
Cardiolipin (CL) is an important component of the inner mitochondrial membrane where it constitutes about 20% of the total lipid composition. It is essential for the optimal function of numerous enzymes that are involved in mitochondrial energy metabolism (Wikipedia). Cardiolipin biosynthesis occurs mainly in the mitochondria, but there also exists an alternative synthesis route for CDP-diacylglycerol that takes place in the endoplasmic reticulum. This second route may supplement this pathway. All membrane-localized enzymes are coloured dark green in the image. First, dihydroxyacetone phosphate (or glycerone phosphate) from glycolysis is used by the cytosolic enzyme glycerol-3-phosphate dehydrogenase [NAD(+)] to synthesize sn-glycerol 3-phosphate. Second, the mitochondrial outer membrane enzyme glycerol-3-phosphate acyltransferase esterifies an acyl-group to the sn-1 position of sn-glycerol 3-phosphate to form 1-acyl-sn-glycerol 3-phosphate (lysophosphatidic acid or LPA). Third, the enzyme 1-acyl-sn-glycerol-3-phosphate acyltransferase converts LPA into phosphatidic acid (PA or 1,2-diacyl-sn-glycerol 3-phosphate) by esterifying an acyl-group to the sn-2 position of the glycerol backbone. PA is then transferred to the inner mitochondrial membrane to continue cardiolipin synthesis. Fourth, magnesium-dependent phosphatidate cytidylyltransferase catalyzes the conversion of PA into CDP-diacylglycerol. Fifth, CDP-diacylglycerol--glycerol-3-phosphate 3-phosphatidyltransferase synthesizes phosphatidylglycerophosphate (PGP). Sixth, phosphatidylglycerophosphatase and protein-tyrosine phosphatase dephosphorylates PGP to form phosphatidylglycerol (PG). Last, cardiolipin synthase catalyzes the synthesis of cardiolipin by transferring a phosphatidyl group from a second CDP-diacylglycerol to PG. It requires a divalent metal cation cofactor.

References:
PMID 16678169, PMID 21173190, PMID 22409430, PMID 16460752, PMID 24549054, PMID 7772607, PMID 14702039, PMID 17974005